One subsystem of filtered-Reactions.tbl (DriesClose/Validation-PaRMMoSaHN), a genome-scale metabolic model of an organism or community that the file does not name: 9 reactions and 2 genes.

- NADP + (R)-3-Hydroxyacyl-CoA ⇌ H+ + NADPH + 3-Oxoacyl-CoA in the cytosol. (3R)-3-Hydroxyacyl-CoA:NADP+ oxidoreductase (EC 1.1.1.36), encoded by BPNJPA_01110 or BPNJPA_11620.
- NAD + M_3_Hydroxybutyryl_CoA ⇌ 2 H+ + NADH + Acetoacetyl-CoA in the cytosol. 3_Hydroxybutyryl_CoA_reductase (EC 1.1.1.36), encoded by BPNJPA_01110 or BPNJPA_11620.
- H+ + NADPH + Acetoacetyl-CoA → NADP + (R)-3-Hydroxybutanoyl-CoA in the cytosol. (R)-3-Hydroxybutanoyl-CoA:NADP+ oxidoreductase (EC 1.1.1.36), encoded by BPNJPA_01110 or BPNJPA_11620.
- 2 H+ + NADPH + Acetoacetyl-CoA → NADP + 3-Hydroxybutanoyl-CoA in the cytosol. (S)-3-Hydroxybutanoyl-CoA:NADP+ oxidoreductase (EC 1.1.1.36), encoded by BPNJPA_01110 or BPNJPA_11620.
- H+ + NADPH + 3-Oxodecanoyl-CoA ⇌ NADP + (R)-Hydroxydecanoyl-CoA in the cytosol. (3R)-3-Hydroxyacyl-CoA:NADP+ oxidoreductase (EC 1.1.1.36), encoded by BPNJPA_01110 or BPNJPA_11620.
- H+ + NADPH + 3-Oxododecanoyl-CoA ⇌ NADP + (R)-3-Hydroxydodecanoyl-CoA in the cytosol. (R)-Hydroxyacyl-CoA:NADP oxidoreductase (EC 1.1.1.36), encoded by BPNJPA_01110 or BPNJPA_11620.
- H+ + NADPH + 3-Oxotetradecanoyl-CoA ⇌ NADP + (R)-3-hydroxytetradecanoyl-coa in the cytosol. (3R)-3-Hydroxyacyl-CoA:NADP+ oxidoreductase (EC 1.1.1.36), encoded by BPNJPA_01110 or BPNJPA_11620.
- H+ + NADPH + 3-Oxohexanoyl-CoA ⇌ NADP + (R)-Hydroxyhexanoyl-CoA in the cytosol. (3R)-3-Hydroxyacyl-CoA:NADP+ oxidoreductase (EC 1.1.1.36), encoded by BPNJPA_01110 or BPNJPA_11620.
- H+ + NADPH + 3-Oxooctanoyl-CoA ⇌ NADP + (R)-Hydroxyoctanoyl-CoA in the cytosol. (3R)-3-Hydroxyacyl-CoA:NADP+ oxidoreductase (EC 1.1.1.36), encoded by BPNJPA_01110 or BPNJPA_11620.

Genes: BPNJPA_01110, BPNJPA_11620

Subsystem: (R)- and (S)-3-hydroxybutanoate biosynthesis (engineered)